Metabolism of lipids (systemsomicslab/MSLipidMapper): Transport (part 1 of 2)
Organism: an organism or community that the file does not name
255 reactions.
The model file names no subsystems; reactions are grouped by the subsystem or pathway that their identifiers have in BiGG, VMH, KEGG or MetaCyc, so a group may be only a fragment of its pathway.

1. CIDEA:CIDEC binds lipid droplets
   CIDEA:CIDEC [cytosol] + lipid droplet [lipid droplet] → CIDEA:CIDEC:lipid droplet [lipid droplet]

2. 3,7,24THCA-CoA is translocated from the cytosol to the peroxisome
   ATP [cytosol] + 3,7,24THCA-CoA [cytosol] + H2O [cytosol] → Pi [cytosol] + ADP [cytosol] + 3,7,24THCA-CoA [peroxisomal matrix] + H+ [cytosol]

3. ACER2 hydrolyzes ceramide (Golgi), EC 3.5.1.23
   H2O [cytosol] + CERA [Golgi membrane] → SPG [cytosol] + RCOO- [cytosol]

4. SPHK1 phosphorylates sphingoid
   SPG [cytosol] + ATP [cytosol] → S1P [cytoplasm] + ADP [cytosol] + H+ [cytosol]

5. SPNS2,MFSD2B transport S1P from cytosol to extracellular region
   S1P [cytoplasm] → S1P [extracellular region]

6. SGPP1,2 dephosphorylate sphingoid-1-phosphates
   S1P [cytoplasm] + H2O [cytosol] → SPG [cytosol] + Pi [cytosol]

7. SPHK2 phosphorylates sphingoid
   SPG [cytosol] + ATP [cytosol] → S1P [cytoplasm] + ADP [cytosol] + H+ [cytosol]

8. UGCG transfers glucose to ceramide, EC 2.4.1.80
   UDP-Glc [Golgi lumen] + CERA-d18 [Golgi membrane] → GlcCer [Golgi membrane] + UDP [Golgi lumen] + H+ [Golgi lumen]

9. B4GALT5/6 transfer Gal to GlcCer, EC 2.4.1.274
   GlcCer [Golgi membrane] + UDP-Gal [Golgi lumen] → LacCer-d18 [Golgi membrane] + UDP [Golgi lumen] + H+ [Golgi lumen]

10. A4GALT transfers galactose to LacCer, EC 2.4.1.228
   LacCer-d18 [Golgi membrane] + UDP-Gal [Golgi lumen] → UDP [Golgi lumen] + H+ [Golgi lumen] + Gb3Cer [Golgi membrane]

11. B3GALNT1 transfers GalNAc to Gb3Cer to form Gb4Cer, EC 2.4.1.79
   UDP-GalNAc [Golgi lumen] + Gb3Cer [Golgi membrane] → UDP [Golgi lumen] + Gb4Cer [Golgi membrane] + H+ [Golgi lumen]

12. STAR mediates CHOL translocation from cytosol to mitochondrial intermembrane space
   STARD3:STARD3NL, STARD4,6:CHOL [cytosol] → STARD3:STARD3NL, STARD4,6 [cytosol] + CHOL [mitochondrial inner membrane]

13. Oxidation of cholesterol to 22beta-hydroxycholesterol, EC 1.14.15.6
   O2 [mitochondrial matrix] + NADPH [mitochondrial matrix] + CHOL [mitochondrial inner membrane] + H+ [mitochondrial matrix] → 22b-HCHOL [mitochondrial inner membrane] + NADP+ [mitochondrial matrix] + H2O [mitochondrial matrix]

14. Oxidation of 22beta-hydroxycholesterol to 20alpha,22beta-hydroxycholesterol, EC 1.14.15.6
   22b-HCHOL [mitochondrial inner membrane] + O2 [mitochondrial matrix] + NADPH [mitochondrial matrix] + H+ [mitochondrial matrix] → NADP+ [mitochondrial matrix] + 20a,22b-DHCHOL [mitochondrial inner membrane] + H2O [mitochondrial matrix]

15. PSAP(195-273) dimer binds PE
   PE 30,32,34 [multivesicular body, internal vesicle membrane] [multivesicular body, internal vesicle membrane] + PSAP(195-273) dimer [lysosomal lumen] → PSAP(195-273):PE [lysosomal lumen]

16. PSAP(195-273) dimer:PE binds and mobilizes ligands
   PSAP(195-273):PE [lysosomal lumen] + PSAP(195-273) ligands [multivesicular body, internal vesicle membrane] [multivesicular body, internal vesicle membrane] → PSAP(195-273):Ligands:PE [lysosomal lumen]

17. 25(R) DHCA-CoA is translocated from the cytosol to the peroxisome
   25(R) DHCA-CoA [cytosol] + ATP [cytosol] + H2O [cytosol] → Pi [cytosol] + ADP [cytosol] + 25(R) DHCA-CoA [peroxisomal matrix] + H+ [cytosol]

18. ABCC1,ABCG2 transport C18-S1P to extracellular region
   ATP [cytosol] + C18-S1P [cytosol] + H2O [cytosol] → Pi [cytosol] + ADP [cytosol] + C18-S1P [extracellular region] + H+ [cytosol]

19. PLPP1 dephosphorylates extracellular sphingosine-1-phosphate
   H2O [extracellular region] + C18-S1P [extracellular region] → sphingosine [cytoplasm] + Pi [extracellular region]

20. PI(3,5)P2 is dephosphorylated to PI5P by MTM proteins at the late endosome membrane, EC 3.1.3.95
   H2O [cytosol] + PI(3,5)P2 [late endosome membrane] → Pi [cytosol] + PI5P [late endosome membrane]

21. PI(3,5)P2 is dephosphorylated to PI5P by MTM proteins at the early endosome membrane, EC 3.1.3.95
   PI(3,5)P2 [early endosome membrane] + H2O [cytosol] → PI5P [early endosome membrane] + Pi [cytosol]

22. Peroxisomal uptake of very long-chain fatty acyl CoA
   VLCFA-CoA [cytosol] + ATP [cytosol] + 2 H2O [cytosol] → ADP [cytosol] + CoA-SH [cytosol] + VLCFA [peroxisomal matrix] + 2 H+ [cytosol]

23. ASA- acetylates PTGS2
   ASA- [cytosol] + PTGS2 dimer [endoplasmic reticulum membrane] → Ac-PTGS2 dimer [endoplasmic reticulum membrane] + ST [cytosol]

24. CYP19A1 binds Aromatase inhibitors
   CYP19A1 [endoplasmic reticulum membrane] + Aromatase inhibitors [cytosol] → CYP19A1:Aromatase inhibitors [endoplasmic reticulum membrane]

25. B3GALT4 transfers Gal to gangliosides, EC 2.4.1.86
   GM2,GD2,GA2 [Golgi membrane] + UDP-Gal [Golgi lumen] → UDP [Golgi lumen] + H+ [Golgi lumen] + GM1,GD1b,GA1 [Golgi membrane]

26. ST3GAL2,3 transfer Neu5Ac to gangliosides, EC 2.4.3.4
   CMP-Neu5Ac [Golgi lumen] + GM1,GD1b,GA1 [Golgi membrane] → GD1a,GM1b,GT1b [Golgi membrane] + CMP [Golgi lumen] + H+ [Golgi lumen]

27. PLA2G4A (cPLA2) hydrolyzes phosphatidylcholine, EC 3.1.1.4
   AA-PC [endoplasmic reticulum membrane] + H2O [cytosol] → AA [cytosol] + LysoPtdCho [endoplasmic reticulum membrane] + H+ [cytosol]

28. PNPLA6 hydrolyzes LysoPtdCho, EC 3.1.1.5
   LysoPtdCho [endoplasmic reticulum membrane] + H2O [cytosol] → LCFA(-) [endoplasmic reticulum membrane] + GPCho [cytosol]

29. PG is hydrolyzed to 1-acyl LPG by PLA2[16], EC 3.1.1.4
   PG [plasma membrane] + H2O [extracellular region] → LCFA(-) [plasma membrane] + 1-acyl LPG [plasma membrane]

30. ABCB11 transports bile salts from cytosol to extracellular region
   ATP [cytosol] + bile salts [cytosol] + H2O [cytosol] → Pi [cytosol] + ADP [cytosol] + bile salts [extracellular region] + H+ [cytosol]

31. HMGCR dimer binds statins
   HMGCR dimer [endoplasmic reticulum membrane] + statins [cytosol] → HMGCR dimer:statins [endoplasmic reticulum membrane]

32. PI:PITPNB is transported from the ER membrane to the Golgi membrane
   PI:PITPNB [endoplasmic reticulum membrane] → PI:PITPNB [Golgi membrane]

33. TNFAIP8 proteins transfer PI(4,5)P2, PI(3,4,5)P3 from cytosolic vesicles to plasma membrane
   PI(4,5)P2, PI(3,4,5)P3 [cytoplasmic vesicle membrane] → PI(4,5)P2, PI(3,4,5)P3 [plasma membrane]

34. Squalene 2,3-epoxide cyclizes, forming lanosterol, EC 5.4.99.7
   SQOX [cytosol] → LAN [endoplasmic reticulum membrane]

35. DHCR24 reduces LAN to 24,25-dhLAN, EC 1.3.1.72
   NADPH [cytosol] + H+ [cytosol] + LAN [endoplasmic reticulum membrane] → 24,25-dhLAN [endoplasmic reticulum membrane] + NADP+ [cytosol]

36. CYP51A1 demethylates LAN, EC 1.14.14.1
   3 O2 [cytosol] + 3 NADPH [cytosol] + 3 H+ [cytosol] + LAN [endoplasmic reticulum membrane] → HCOOH [cytosol] + 4,4DMCHtOL [endoplasmic reticulum membrane] + 4 H2O [cytosol] + 3 NADP+ [cytosol]

37. 4,4-dimethylcholesta-8(9),14,24-trien-3beta-ol is reduced to 4,4-dimethylcholesta-8(9),24-dien-3beta-ol [TM7SF2], EC 1.3.1.70
   NADPH [cytosol] + 4,4DMCHtOL [endoplasmic reticulum membrane] + H+ [cytosol] → 14DMLANOL [endoplasmic reticulum membrane] + NADP+ [cytosol]

38. 4,4-dimethylcholesta-8(9),24-dien-3beta-ol is oxidized to 4-methyl,4-carboxycholesta-8(9),24-dien-3beta-ol, EC 1.14.18.9
   3 O2 [cytosol] + 3 NADPH [cytosol] + 14DMLANOL [endoplasmic reticulum membrane] + 3 H+ [cytosol] → 4C4MZYMOL [endoplasmic reticulum membrane] + 4 H2O [cytosol] + 3 NADP+ [cytosol]

39. 4-methyl,4-carboxycholesta-8(9),24-dien-3beta-ol is decarboxylated and oxidized to form 4-methylcholesta-8(9),24-dien-3-one, EC 1.1.1.170
   4C4MZYMOL [endoplasmic reticulum membrane] + NADP+ [cytosol] → NADPH [cytosol] + dh4MZYMOL [endoplasmic reticulum membrane] + CO2 [cytosol] + H+ [cytosol]

40. 4-methylcholesta-8(9),24-dien-3-one is reduced to 4-methylcholesta-8(9),24-dien-3beta-ol, EC 1.1.1.270
   NADPH [cytosol] + dh4MZYMOL [endoplasmic reticulum membrane] + H+ [cytosol] → 4MZYMOL [endoplasmic reticulum membrane] + NADP+ [cytosol]

41. 4-methylcholesta-8(9),24-dien-3beta-ol is oxidized to 4-carboxycholesta-8(9),24-dien-3beta-ol, EC 1.14.18.9
   3 O2 [cytosol] + 3 NADPH [cytosol] + 4MZYMOL [endoplasmic reticulum membrane] + 3 H+ [cytosol] → 4CZYMOL [endoplasmic reticulum membrane] + 4 H2O [cytosol] + 3 NADP+ [cytosol]

42. 4-carboxycholesta-8(9),24-dien-3beta-ol is decarboxylated and oxidized to form cholesta-8(9),24-dien-3-one (zymosterone), EC 1.1.1.170
   4CZYMOL [endoplasmic reticulum membrane] + NAD+ [cytosol] → ZYMONE [endoplasmic reticulum membrane] + NADH [cytosol] + CO2 [cytosol] + H+ [cytosol]

43. Zymosterone (cholesta-8(9),24-dien-3-one) is reduced to zymosterol (cholesta-8(9),24-dien-3beta-ol), EC 1.1.1.270
   ZYMONE [endoplasmic reticulum membrane] + NADPH [cytosol] + H+ [cytosol] → ZYMOL [endoplasmic reticulum membrane] + NADP+ [cytosol]

44. DHCR24 reduces ZYMOL to ZYMSTNL, EC 1.3.1.72
   NADPH [cytosol] + ZYMOL [endoplasmic reticulum membrane] + H+ [cytosol] → ZYMSTNL [endoplasmic reticulum membrane] + NADP+ [cytosol]

45. PI(3,5)P2 is dephosphorylated to PI3P by FIG4 at the early endosome membrane
   PI(3,5)P2 [early endosome membrane] + H2O [cytosol] → PI3P [early endosome membrane] + Pi [cytosol]

46. PI3P is dephosphorylated to PI by MTM1:MTMR12, EC 3.1.3.64
   PI3P [early endosome membrane] + H2O [cytosol] → Pi [cytosol] + PI [early endosome membrane]

47. PI3P is dephosphorylated to PI by MTM proteins at the early endosome membrane, EC 3.1.3.64
   PI3P [early endosome membrane] + H2O [cytosol] → Pi [cytosol] + PI [early endosome membrane]

48. MFSD2A transports LPC from extracellular region to plasma membrane
   LPC (22:6) [extracellular region] + Na+ [extracellular region] → LPC (22:6) [cytosol] + Na+ [cytosol]

49. FITM1 binds TAGs
   TAG [cytosol] + FITM1 [endoplasmic reticulum membrane] → FITM1:TAGs [endoplasmic reticulum membrane]

50. LTC4 is exported from the cytosol by ABCC1
   ATP [cytosol] + LTC4 [cytosol] + H2O [cytosol] → Pi [cytosol] + ADP [cytosol] + LTC4 [extracellular region] + H+ [cytosol]

51. PI(3,5)P2 is dephosphorylated to PI3P by FIG4 at the Golgi membrane
   PI(3,5)P2 [Golgi membrane] + H2O [cytosol] → Pi [cytosol] + PI3P [Golgi membrane]

52. PI3P is dephosphorylated to PI by SACM1L at the Golgi membrane, EC 3.1.3.64
   PI3P [Golgi membrane] + H2O [cytosol] → Pi [cytosol] + PI [Golgi membrane]

53. Translocation of tetracosapentaenoyl-CoA to peroxisomes, EC 7.6.2.4
   ATP [endoplasmic reticulum membrane] + TPA-CoA [endoplasmic reticulum lumen] → Pi [endoplasmic reticulum membrane] + TPA-CoA [peroxisomal matrix] + ADP [endoplasmic reticulum membrane]

54. PITPNM1,2,3 exchange PI for PA
   PA [plasma membrane] + PI [endoplasmic reticulum membrane] → PA [endoplasmic reticulum membrane] + PI [plasma membrane]

55. PA is converted to CDP-DAG by CDS1, EC 2.7.7.41
   CTP [cytosol] + PA [endoplasmic reticulum membrane] → CDP-DAG [endoplasmic reticulum membrane] + PPi [cytosol]

56. CDP-DAG is converted to PI by CDIPT, EC 2.7.8.11
   CDP-DAG [endoplasmic reticulum membrane] + Ins [cytosol] → CMP [cytosol] + PI [endoplasmic reticulum membrane]

57. PA is dephosphorylated to DAG by LPIN, EC 3.1.3.4
   H2O [cytosol] + PA [endoplasmic reticulum membrane] → Pi [cytosol] + DAG [endoplasmic reticulum membrane]

58. CDP-ETA and DAG are converted to PE by CEPT1/EPT1, EC 2.7.8.1
   CDP-ETA [cytosol] + DAG [endoplasmic reticulum membrane] → CMP [cytosol] + PE [endoplasmic reticulum membrane]

59. PE is methylated to PC by PEMT, EC 2.1.1.17
   3 AdoMet [cytosol] + PE [endoplasmic reticulum membrane] → 3 AdoHcy [cytosol] + PC [endoplasmic reticulum membrane]

60. PC is hydrolyzed to 1-acyl LPC by PLA2[6], EC 3.1.1.4
   PC [endoplasmic reticulum membrane] + H2O [cytosol] → 1-acyl LPC [endoplasmic reticulum membrane] + LCFA(-) [endoplasmic reticulum membrane]

61. 1-acyl LPC is acylated to PC by LPCAT, EC 2.3.1.51
   1-acyl LPC [endoplasmic reticulum membrane] + acyl-CoA [cytosol] → PC [endoplasmic reticulum membrane] + CoA-SH [cytosol]

62. STARD10 binds LPCAT1 and PC
   LPCAT1 [endoplasmic reticulum membrane] + PC [endoplasmic reticulum membrane] + STARD10 [cytosol] → STARD10:LPCAT1:PC [endoplasmic reticulum membrane]

63. STARD10 transports PC from ER membrane to lamellar body membrane
   STARD10:LPCAT1:PC [endoplasmic reticulum membrane] → LPCAT1 [endoplasmic reticulum membrane] + STARD10:PC [lamellar body membrane]

64. PC is hydrolyzed to PA and choline by PLD1/2, EC 3.1.4.4
   PC [endoplasmic reticulum membrane] + H2O [cytosol] → Cho [cytosol] + PA [endoplasmic reticulum membrane]

65. PA is hydrolysed to 1-acyl LPA by PLA2[1], EC 3.1.1.4
   H2O [cytosol] + PA [endoplasmic reticulum membrane] → 1-acyl LPA [cytosol] + LCFA(-) [endoplasmic reticulum membrane]

66. 1-acyl LPA is acylated to PA by AGPAT (LPAAT), EC 2.3.1.51
   1-acyl LPA [cytosol] + acyl-CoA [cytosol] → CoA-SH [cytosol] + PA [endoplasmic reticulum membrane]

67. PC is hydrolysed to 2-acyl LPC by PLA2[7], EC 3.1.1.32
   PC [endoplasmic reticulum membrane] + H2O [cytosol] → 2-acyl LPC [endoplasmic reticulum membrane] + LCFA(-) [endoplasmic reticulum membrane]

68. 2-acyl LPC is acylated to PC by LPCAT, EC 2.3.1.52
   2-acyl LPC [endoplasmic reticulum membrane] + acyl-CoA [cytosol] → PC [endoplasmic reticulum membrane] + CoA-SH [cytosol]

69. PC is hydrolyzed to 1-acyl LPC by PLA2[5], EC 3.1.1.4
   PC [endoplasmic reticulum membrane] + H2O [cytosol] → 1-acyl LPC [endoplasmic reticulum membrane] + LCFA(-) [endoplasmic reticulum membrane]

70. 1-acyl LPC is hydrolyzed to GPCho by PLA2[8], EC 3.1.1.5
   1-acyl LPC [endoplasmic reticulum membrane] + H2O [cytosol] → LCFA(-) [endoplasmic reticulum membrane] + GPCho [cytosol]

71. STARD7 transports PC from ER membrane to mitochondrial outer membrane
   PC [endoplasmic reticulum membrane] → PC [mitochondrial outer membrane]

72. PC is converted to PS by PTDSS1
   L-Ser [cytosol] + PC [endoplasmic reticulum membrane] → PS [endoplasmic reticulum membrane] + Cho [cytosol]

73. PS is hydrolyzed to 2-acyl LPS by PLA2[10], EC 3.1.1.4
   PS [endoplasmic reticulum membrane] + H2O [cytosol] → 2-acyl LPS [endoplasmic reticulum membrane] + LCFA(-) [endoplasmic reticulum membrane]

74. 2-acyl LPS is acylated to PS by LPSAT, EC 2.3.1.52
   2-acyl LPS [endoplasmic reticulum membrane] + acyl-CoA [cytosol] → PS [endoplasmic reticulum membrane] + CoA-SH [cytosol]

75. PS is hydrolyzed to 1-acyl LPS by PLA2[9], EC 3.1.1.4
   PS [endoplasmic reticulum membrane] + H2O [cytosol] → 1-acyl LPS [endoplasmic reticulum membrane] + LCFA(-) [endoplasmic reticulum membrane]

76. 1-acyl LPS is acylated to PS by LPSAT, EC 2.3.1.51
   1-acyl LPS [endoplasmic reticulum membrane] + acyl-CoA [cytosol] → PS [endoplasmic reticulum membrane] + CoA-SH [cytosol]

77. OSBPL5,8,10 exchange PS with PI4P from ER membrane to plasma membrane
   PI4P [plasma membrane] + PS [endoplasmic reticulum membrane] → PI4P [endoplasmic reticulum membrane] + PS [plasma membrane]

78. PI4P is dephosphorylated to PI by SACM1L at the ER membrane
   PI4P [endoplasmic reticulum membrane] + H2O [cytosol] → Pi [cytosol] + PI [endoplasmic reticulum membrane]

79. PLA1A hydrolyses PS to 2-acyl LPS, EC 3.1.1.32
   H2O [extracellular region] + PS [plasma membrane] → LCFA(-) [plasma membrane] + 2-acyl LPS [plasma membrane]

80. PS is hydrolyzed to 1-acyl LPS by PLA2[15], EC 3.1.1.4
   H2O [extracellular region] + PS [plasma membrane] → 1-acyl LPS [plasma membrane] + LCFA(-) [plasma membrane]

81. 2-acyl LPC is hydrolyzed to GPCho by PLA2[8], EC 3.1.1.5
   2-acyl LPC [endoplasmic reticulum membrane] + H2O [cytosol] → LCFA(-) [endoplasmic reticulum membrane] + GPCho [cytosol]

82. PE is hydrolyzed to 2-acyl LPE by PLA2[4], EC 3.1.1.32
   H2O [cytosol] + PE [endoplasmic reticulum membrane] → LCFA(-) [endoplasmic reticulum membrane] + 2-acyl LPE [endoplasmic reticulum membrane]

83. 2-acyl LPE is acylated to PE by LPEAT, EC 2.3.1.52
   acyl-CoA [cytosol] + 2-acyl LPE [endoplasmic reticulum membrane] → CoA-SH [cytosol] + PE [endoplasmic reticulum membrane]

84. PE is hydrolyzed to 1-acyl LPE by PLA2[3], EC 3.1.1.4
   H2O [cytosol] + PE [endoplasmic reticulum membrane] → LCFA(-) [endoplasmic reticulum membrane] + 1-acyl LPE [endoplasmic reticulum membrane]

85. 1-acyl LPE is acylated to PE by LPEAT, EC 2.3.1.51
   acyl-CoA [cytosol] + 1-acyl LPE [endoplasmic reticulum membrane] → CoA-SH [cytosol] + PE [endoplasmic reticulum membrane]

86. PE is converted to PS by PTDSS2
   L-Ser [cytosol] + PE [endoplasmic reticulum membrane] → PS [endoplasmic reticulum membrane] + ETA [cytosol]

87. PE is hydrolyzed to 1-acyl LPE by PLA2[2], EC 3.1.1.4
   H2O [cytosol] + PE [endoplasmic reticulum membrane] → LCFA(-) [endoplasmic reticulum membrane] + 1-acyl LPE [endoplasmic reticulum membrane]

88. DAG is hydrolyzed to 2-MAG by PNPLA2/3, EC 3.1.1.34
   DAG [endoplasmic reticulum membrane] + H2O [cytosol] → LCFA(-) [endoplasmic reticulum membrane] + 2-MAG [endoplasmic reticulum membrane]

89. 2-MAG is transacylated to DAG by PNPLA2/3
   2 2-MAG [endoplasmic reticulum membrane] → DAG [endoplasmic reticulum membrane] + Glycerol [cytosol]

90. 2-MAG and DAG are transacylated to TAG by PNPLA2/3
   DAG [endoplasmic reticulum membrane] + 2-MAG [endoplasmic reticulum membrane] → TAG [endoplasmic reticulum membrane] + Glycerol [cytosol]

91. TAG is hydrolyzed to DAG by PNPLA2/3, EC 3.1.1.3
   TAG [endoplasmic reticulum membrane] + H2O [cytosol] → DAG [endoplasmic reticulum membrane] + LCFA(-) [endoplasmic reticulum membrane]

92. CDP-Cho and DAG are converted to PC by CEPT1 at the ER membrane, EC 2.7.8.2
   DAG [endoplasmic reticulum membrane] + CDP-Cho [cytosol] → PC [endoplasmic reticulum membrane] + CMP [cytosol]

93. DAG is acylated to TAG by DGAT1/2, EC 2.3.1.20
   DAG [endoplasmic reticulum membrane] + acyl-CoA [cytosol] → TAG [endoplasmic reticulum membrane] + CoA-SH [cytosol]

94. 2-MAG is hydrolyzed to fatty acid and glycerol by MGLL, EC 3.1.1.23
   H2O [cytosol] + 2-MAG [endoplasmic reticulum membrane] → fatty acid [endoplasmic reticulum membrane] + Glycerol [cytosol]

95. OCTN2 / SLC22A5 transports CAR from extracellular space to cytosol
   CAR [extracellular region] + Na+ [extracellular region] → CAR [cytosol] + Na+ [cytosol]

96. GBA2 hydrolyzes GlcCer (plasma membrane), EC 3.2.1.45
   GlcCer [plasma membrane] + H2O [cytosol] → CERA [plasma membrane] + Glc [cytosol]

97. ASAH2 hydrolyzes ceramide (plasma membrane), EC 3.5.1.23
   CERA [plasma membrane] + H2O [cytosol] → RCOO- [cytosol] + SPG [plasma membrane]

98. CERK phosphorylates CERA to form C1P, EC 2.7.1.138
   CERA [plasma membrane] + ATP [cytosol] → ADP [cytosol] + H+ [cytosol] + C1P [plasma membrane]

99. PMP34-mediated exchange of cytosolic ATP for peroxisomal AMP
   AMP [peroxisomal matrix] + ATP [cytosol] → ATP [peroxisomal matrix] + AMP [cytosol]

100. TSPO:BZRAP1 transports CHOL from outer mitochondrial membrane to inner mitochondrial membrane
   CHOL [mitochondrial outer membrane] → CHOL [mitochondrial inner membrane]

101. SAMD8 transfers phosphatidyl from PE onto C16DH CER, EC 2.7.8.48
   PE [endoplasmic reticulum lumen] + C16DH CER [endoplasmic reticulum lumen] → DAG [endoplasmic reticulum membrane] + CPE [endoplasmic reticulum lumen]

102. PC:PITPNB is transported from the Golgi membrane to the ER membrane
   PC:PITPNB [Golgi membrane] → PC:PITPNB [endoplasmic reticulum membrane]

103. 27-hydroxycholesterol is 7alpha-hydroxylated
   O2 [cytosol] + NADPH [cytosol] + H+ [cytosol] + 27HCHOL [endoplasmic reticulum membrane] → Cholest-5-ene-3beta,7alpha,27-triol [endoplasmic reticulum membrane] + H2O [cytosol] + NADP+ [cytosol]

104. Cholest-5-ene-3beta,7alpha,27-triol is oxidized and isomerized to 4-cholesten-7alpha,27-diol-3-one
   Cholest-5-ene-3beta,7alpha,27-triol [endoplasmic reticulum membrane] + NAD+ [cytosol] → NADH [cytosol] + 4CHOL7a,27DONE [endoplasmic reticulum membrane] + H+ [cytosol]

105. CYP8B1 12-hydroxylates 4CHOL7a,27DONE, EC 1.14.14.139
   O2 [cytosol] + NADPH [cytosol] + 4CHOL7a,27DONE [endoplasmic reticulum membrane] + H+ [cytosol] → 4CHOL7a,12a,27TONE [endoplasmic reticulum membrane] + H2O [cytosol] + NADP+ [cytosol]

106. 4-cholesten-7alpha,12alpha,27-triol-3-one is reduced to 5beta-cholestan-7alpha,12alpha,27-triol-3-one, EC 1.1.1.2
   NADPH [cytosol] + 4CHOL7a,12a,27TONE [endoplasmic reticulum membrane] + H+ [cytosol] → 5beta-cholestan-7alpha,12alpha,27-triol-3-one [cytosol] + NADP+ [cytosol]

107. 4-cholesten-7alpha,27-diol-3-one is reduced to 5beta-cholestan-7alpha,27-diol-3-one, EC 1.1.1.2
   NADPH [cytosol] + 4CHOL7a,27DONE [endoplasmic reticulum membrane] + H+ [cytosol] → 5beta-cholestan-7alpha,27-diol-3-one [cytosol] + NADP+ [cytosol]

108. ENPP6 hydrolyzes lysophosphatidylcholine, EC 3.1.4.38
   lysophosphatidylcholine [plasma membrane] + H2O [extracellular region] → MAG [extracellular region] + ChoP [extracellular region]

109. PA is hydrolyzed to 1-acyl LPA by PLA2[15], EC 3.1.1.4
   PA [plasma membrane] + H2O [extracellular region] → LCFA(-) [plasma membrane] + 1-acyl LPA [plasma membrane]

110. PE is hydrolyzed to 1-acyl LPE by PLA2[16], EC 3.1.1.4
   PE [plasma membrane] + H2O [extracellular region] → LCFA(-) [plasma membrane] + 1-acyl LPE [plasma membrane]

111. PI3P is dephosphorylated to PI by MTMR2:SBF1, EC 3.1.3.64
   PI3P [endoplasmic reticulum membrane] + H2O [cytosol] → Pi [cytosol] + PI [endoplasmic reticulum membrane]

112. 25(R) THCA-CoA is translocated from the cytosol to the peroxisome
   25(R) THCA-CoA [cytosol] + ATP [cytosol] + H2O [cytosol] → Pi [cytosol] + 25(R) THCA-CoA [peroxisomal matrix] + ADP [cytosol] + H+ [cytosol]

113. NSDHL decarboxylates 4a-carboxy-4b-methyl-5a-cholest-8-en-3b-ol to 4a-methyl-5a-cholest-8-en-3b-ol, EC 1.1.1.170
   4a-carboxy-4b-me-5a-cholest-8-en-3b-ol [endoplasmic reticulum membrane] + NADP+ [cytosol] → NADPH [cytosol] + 4a-me-5a-cholest-8-en-3-one [endoplasmic reticulum membrane] + CO2 [cytosol]

114. HSD17B7 reduces 4a-methyl-5a-cholest-8-en-3-one to 4a-methyl-5a-cholest-8-en-3b-ol, EC 1.1.1.270
   NADPH [cytosol] + 4a-me-5a-cholest-8-en-3-one [endoplasmic reticulum membrane] + H+ [cytosol] → 4a-me-5a-cholest-8-en-3b-ol [endoplasmic reticulum membrane] + NADP+ [cytosol]

115. SPTLC complexes transfer acyl-CoA onto serine, EC 2.3.1.50
   L-Ser [cytosol] + acyl-CoA [cytosol] + H+ [cytosol] → CoA-SH [cytosol] + 3-ketosphingoid [endoplasmic reticulum membrane] + CO2 [cytosol]

116. KDSR reduces 3-ketosphingoid, EC 1.1.1.102
   NADPH [cytosol] + 3-ketosphingoid [endoplasmic reticulum membrane] + H+ [cytosol] → sphingoid base [cytoplasm] + NADP+ [cytosol]

117. Ceramide synthases transfer acyl-CoA onto sphingoid, EC 2.3.1.24
   sphingoid base [cytoplasm] + acyl-CoA [cytosol] → CoA-SH [cytosol] + H+ [cytosol] + DHCE [endoplasmic reticulum membrane]

118. DEGS1 dehydrogenates dihydroceramide, EC 1.14.19.17
   O2 [cytosol] + 2 CYB5B:Fe2+ [endoplasmic reticulum membrane] + DHCE [endoplasmic reticulum membrane] + 2 H+ [cytosol] → 2 CYB5B:Fe3+ [endoplasmic reticulum membrane] + (4E)-CERA [endoplasmic reticulum membrane] + 2 H2O [cytosol]

119. DEGS2 oxygenates dihydroceramide, EC 1.14.18.5
   O2 [cytosol] + CYB5B:Fe2+ [endoplasmic reticulum membrane] + DHCE [endoplasmic reticulum membrane] + H+ [cytosol] → CYB5B:Fe3+ [endoplasmic reticulum membrane] + phytoceramide [endoplasmic reticulum membrane] + H2O [cytosol]

120. NSDHL decarboxylates 4a-carboxy-5a-cholest-8-ene-3b-ol to 5a-cholest-8-en-3-one, EC 1.1.1.170
   4a-carboxy-5a-cholest-8-en-3b-ol [endoplasmic reticulum membrane] + NADP+ [cytosol] → NADPH [cytosol] + 5a-cholest-8-en-3-one [endoplasmic reticulum membrane] + CO2 [cytosol]

121. HSD17B7 reduces 5a-cholest-8-en-3-one to ZYMSTNL, EC 1.1.1.270
   NADPH [cytosol] + 5a-cholest-8-en-3-one [endoplasmic reticulum membrane] + H+ [cytosol] → ZYMSTNL [endoplasmic reticulum membrane] + NADP+ [cytosol]

122. Cho transports from the extracellular space to the cytosol
   Cho [extracellular region] → Cho [cytosol]

123. ENPP7 hydrolyzes sphingomyelin, EC 3.1.4.12
   SPHM d18:1 [plasma membrane] + H2O [cytosol] → CERA [plasma membrane] + ChoP [plasma membrane] + H+ [cytosol]

124. ST8SIA5 transfers Neu5Ac to gangliosides, EC 2.4.3.8
   GM1b,GD1a,GD3,GT1b [Golgi membrane] + CMP-Neu5Ac [Golgi lumen] → GQ1b,GT3,GD1c,GT1a [Golgi membrane] + CMP [Golgi lumen] + H+ [Golgi lumen]

125. PI is phosphorylated to PI4P by PI4K2A/B at the plasma membrane, EC 2.7.1.67
   ATP [cytosol] + PI [plasma membrane] → PI4P [plasma membrane] + ADP [cytosol]

126. PI4P is dephosphorylated to PI by SYNJ at the plasma membrane
   PI4P [plasma membrane] + H2O [cytosol] → Pi [cytosol] + PI [plasma membrane]

127. PI4P is phosphorylated to PI(4,5)P2 by PIP5K1A-C at the plasma membrane, EC 2.7.1.68
   PI4P [plasma membrane] + ATP [cytosol] → PI(4,5)P2 [plasma membrane] + ADP [cytosol]